Mada106 (Talon-Jost/SynCom): UDP-alpha-D-galactose biosynthesis
Organism: an organism or community that the file does not name
3 reactions and 1 gene.

- UDP-glucose ⇌ UDP-galactose in the cytosol. UDPglucose 4-epimerase (EC 5.1.3.2), encoded by gnl_DSMZ_unitig_0_quiver_consensus_760249_759236.
- UDP-N-acetylglucosamine ⇌ UDP-N-acetyl-D-galactosamine in the cytosol. UDP-N-acetyl-D-glucosamine 4-epimerase (EC 5.1.3.7), encoded by gnl_DSMZ_unitig_0_quiver_consensus_760249_759236.
- dTDPglucose ⇌ dTDP-galactose in the cytosol. dTDPglucose 4-epimerase (EC 5.1.3.2), encoded by gnl_DSMZ_unitig_0_quiver_consensus_760249_759236.